AGORA 1.03 Alistipes putredinis DSM 17216: Cell wall biosynthesis
Organism: Alistipes putredinis DSM 17216
19 reactions and 13 genes.

- Acetyl-CoA + D-Glucosamine 1-phosphate → N-Acetyl-D-glucosamine 1-phosphate + CoA + H+ in the cytosol. glucosamine-1-phosphate N-acetyltransferase (EC 2.3.1.157, 2.3.1.4), no gene assigned.
- Glycerol 3-phosphate + fa6coa,Iso-C16:0 CoA Isohexadecanoyl-CoA ⇌ 1-hexadecanoyl-sn-glycerol 3-phosphate + CoA in the cytosol. Hexadecanoyl(palmitoyl)-glycerol-3-phosphate O-acyltransferase, encoded by g.1522.peg.2334 and g.1522.peg.1769.
- D-Glucosamine 1-phosphate ⇌ D-Glucosamine 6-phosphate in the cytosol. phosphoglucosamine mutase (EC 5.4.2.10), encoded by g.1522.peg.1027.
- Glycerol 3-phosphate + Stearoyl-CoA (n-C18:0CoA) → 1-octadecanoyl-sn-glycerol 3-phosphate + CoA in the cytosol. Stearoyl-glycerol-3-phosphate O-acyltransferase, encoded by g.1522.peg.2334 and g.1522.peg.1769.
- Glycerol 3-phosphate + Tetradecanoyl-CoA (n-C14:0CoA) ⇌ 1-tetradecanoyl-sn-glycerol 3-phosphate + CoA in the cytosol. Tetradecanoyl-CoA(myristoyl)-glycerol-3-phosphate O-acyltransferase, encoded by g.1522.peg.2334 and g.1522.peg.1769.
- dTDP-4-dehydro-6-deoxy-alpha-D-glucose(2-) → dTDP-4-dehydro-6-deoxy-L-mannose(2-) in the cytosol. DTDP-4-Dehydrorhamnose 3, 5-Epimerase (EC 5.1.3.13), encoded by g.1522.peg.1563.
- H+ + NADPH + UDP-N-acetyl-3-O-(1-carboxyvinyl)-D-glucosamine → NADP+ + UDP-N-acetylmuramate in the cytosol. UDP-N-acetylenolpyruvoylglucosamine reductase (EC 1.3.1.98), encoded by g.1522.peg.613.
- L-alanine + ATP + UDP-N-acetylmuramate → ADP + H+ + phosphate + UDP-N-acetylmuramoyl-L-alanine in the cytosol. UDP-N-acetylmuramoyl-L-alanine synthetase (EC 6.3.2.8), encoded by g.1522.peg.606.
- ATP + D-Glutamate + UDP-N-acetylmuramoyl-L-alanine → ADP + H+ + phosphate + UDP-N-acetylmuramoyl-L-alanyl-D-glutamate in the cytosol. UDP-N-acetylmuramoyl-L-alanyl-D-glutamate synthetase (EC 6.3.2.9), encoded by g.1522.peg.1680.
- meso-2,6-Diaminoheptanedioate + ATP + UDP-N-acetylmuramoyl-L-alanyl-D-glutamate → ADP + H+ + phosphate + UDP-N-acetylmuramoyl-L-alanyl-D-gamma-glutamyl-meso-2,6-diaminopimelate in the cytosol. UDP-N-acetylmuramoyl-L-alanyl-D-glutamyl-meso-2,6-diaminopimelate synthetase (EC 6.3.2.13), encoded by g.1522.peg.1457.
- D-Alanyl-D-alanine + ATP + UDP-N-acetylmuramoyl-L-alanyl-D-gamma-glutamyl-meso-2,6-diaminopimelate → ADP + H+ + phosphate + UDP-N-acetylmuramoyl-L-alanyl-D-glutamyl-meso-2,6-diaminopimeloyl-D-alanyl-D-alanine in the cytosol. UDP-N-acetylmuramoyl-L-alanyl-D-glutamyl-meso-2,6-diaminopimeloyl-D-alanyl-D-alanine synthetase (EC 6.3.2.10), encoded by g.1522.peg.1770 or g.1522.peg.1357.
- Undecaprenyl phosphate + UDP-N-acetylmuramoyl-L-alanyl-D-glutamyl-meso-2,6-diaminopimeloyl-D-alanyl-D-alanine → Undecaprenyl-diphospho-N-acetylmuramoyl-L-alanyl-D-glutamyl-meso-2,6-diaminopimeloyl-D-alanyl-D-alanine + UMP in the cytosol. phospho-N-acetylmuramoyl-pentapeptide-transferase (meso-2,6-diaminopimelate) (EC 2.7.8.13), encoded by g.1522.peg.1170.
- UDP-N-acetyl-alpha-D-glucosamine(2-) + Undecaprenyl-diphospho-N-acetylmuramoyl-L-alanyl-D-glutamyl-meso-2,6-diaminopimeloyl-D-alanyl-D-alanine → H+ + Undecaprenyl-diphospho-N-acetylmuramoyl-(N-acetylglucosamine)-L-ala-D-glu-meso-2,6-diaminopimeloyl-D-ala-D-ala + UDP in the cytosol. UDP-N-acetylglucosamine-N-acetylmuramyl-(pentapeptide)pyrophosphoryl-undecaprenol N-acetylglucosamine transferase (EC 2.4.1.227), encoded by g.1522.peg.656.
- Peptidoglycan polymer (n-1 subunits) + H+ + Undecaprenyl-diphospho-N-acetylmuramoyl-(N-acetylglucosamine)-L-ala-D-glu-meso-2,6-diaminopimeloyl-D-ala-D-ala → Peptidoglycan polymer (n subunits) + CO2 + Undecaprenyl diphosphate in the cytosol. Peptidoglycan subunit synthesis, no gene assigned.
- H2O + Undecaprenyl diphosphate → H+ + phosphate + Undecaprenyl phosphate in the cytosol. undecaprenyl-diphosphatase, encoded by g.1522.peg.730.
- UDP-N-acetylmuramoyl-L-alanyl-gamma-D-glutamyl-L-lysyl-D-alanyl-D-alanine + Undecaprenyl phosphate → Undecaprenyl-diphospho-N-acetylmuramoyl-L-alanyl-gamma-D-glutamyl-L-lysyl-D-alanyl-D-alanine + UMP in the cytosol. phospho-N-acetylmuramoyl-pentapeptide-transferase (gamma-glutamate) (EC 2.7.8.13), encoded by g.1522.peg.1170.
- Undecaprenyl-diphospho-N-acetylmuramoyl-L-alanyl-gamma-D-glutamyl-L-lysyl-D-alanyl-D-alanine + UDP-N-acetyl-alpha-D-glucosamine(2-) → H+ + Undecaprenyl-diphospho-N-acetylmuramoyl-(N-acetylglucosamine)-L-alanyl-gamma-D-glutamyl-L-lysyl-D-alanyl-D-alanine + UDP in the cytosol. UDP-N-acetylglucosamine-N-acetylmuramyl-(pentapeptide)pyrophosphoryl-undecaprenol N-acetylglucosamine transferase (EC 2.4.1.227), encoded by g.1522.peg.656.
- Farnesyl diphosphate + 8 Isopentenyl diphosphate → 8 Diphosphate + Undecaprenyl diphosphate in the cytosol. Undecaprenyl diphosphate synthase (EC 2.5.1, 2.5.1.31, 2.5.1.), no gene assigned.
- 2-Octaprenyl-6-methoxy-1,4-benzoquinone + S-Adenosyl-L-methionine → 2-Octaprenyl-3-methyl-6-methoxy-1,4-benzoquinone + S-Adenosyl-L-homocysteine + H+ in the cytosol. URFGTT (EC 2.1.1.163, 2.1.1.201), no gene assigned.